A KEGG organism pathway
Organism: Streptococcus pneumoniae INV104 (serotype 1) (Prokaryotes > Bacteria > Bacilli > Streptococcus)
Projected from a reference pathway through KEGG orthologs, so not all of it need apply to this organism.

Reaction sequence 1
Step 1: Pyruvate => (S)-2-Acetolactate. (S)-2-Acetolactate + CO2 <=> 2 Pyruvate (R00226, EC 2.2.1.6). Catalysed by acetolactate synthase I/II/III large subunit: alsS (INV104_03830); acetolactate synthase I/III small subunit: ilvH (INV104_03840).
Step 2: (S)-2-Acetolactate <=> 3-Hydroxy-3-methyl-2-oxobutanoic acid (R05071, EC 1.1.1.86). Catalysed by ketol-acid reductoisomerase: ilvC (INV104_03850).
Step 3: 3-Hydroxy-3-methyl-2-oxobutanoic acid <=> (R)-2,3-Dihydroxy-3-methylbutanoate. (R)-2,3-Dihydroxy-3-methylbutanoate + NADP+ <=> 3-Hydroxy-3-methyl-2-oxobutanoic acid + NADPH + H+ (R04440, EC 1.1.1.86). Catalysed by ketol-acid reductoisomerase: ilvC.
- Alternative to steps 2-3: (S)-2-Acetolactate => (R)-2,3-Dihydroxy-3-methylbutanoate. (R)-2,3-Dihydroxy-3-methylbutanoate + NADP+ <=> (S)-2-Acetolactate + NADPH + H+ (R04439, EC 1.1.1.86). Catalysed by ketol-acid reductoisomerase: ilvC.
Step 4: (R)-2,3-Dihydroxy-3-methylbutanoate => 3-Methyl-2-oxobutanoic acid. (R)-2,3-Dihydroxy-3-methylbutanoate <=> 3-Methyl-2-oxobutanoic acid + H2O (R04441, EC 4.2.1.9). Catalysed by dihydroxy-acid dehydratase: ilvD (INV104_18350).
Step 5: 3-Methyl-2-oxobutanoic acid => L-Valine. L-Valine + 2-Oxoglutarate <=> 3-Methyl-2-oxobutanoic acid + L-Glutamate (R01214, EC 2.6.1.42). Catalysed by branched-chain amino acid aminotransferase: INV104_07070.
Step 6: New starting compound: 2-Oxobutanoate => (S)-2-Aceto-2-hydroxybutanoate. Pyruvate + 2-Oxobutanoate <=> (S)-2-Aceto-2-hydroxybutanoate + CO2 (R08648, EC 2.2.1.6). Catalysed by acetolactate synthase I/II/III large subunit: alsS; acetolactate synthase I/III small subunit: ilvH.
Step 7: (S)-2-Aceto-2-hydroxybutanoate <=> (R)-3-Hydroxy-3-methyl-2-oxopentanoate (R05069, EC 1.1.1.86). Catalysed by ketol-acid reductoisomerase: ilvC.
Step 8: (R)-3-Hydroxy-3-methyl-2-oxopentanoate <=> (R)-2,3-Dihydroxy-3-methylpentanoate. (R)-2,3-Dihydroxy-3-methylpentanoate + NADP+ <=> (R)-3-Hydroxy-3-methyl-2-oxopentanoate + NADPH + H+ (R05068, EC 1.1.1.86). Catalysed by ketol-acid reductoisomerase: ilvC.
Step 9: (R)-2,3-Dihydroxy-3-methylpentanoate => (S)-3-Methyl-2-oxopentanoic acid. (R)-2,3-Dihydroxy-3-methylpentanoate <=> (S)-3-Methyl-2-oxopentanoic acid + H2O (R05070, EC 4.2.1.9). Catalysed by dihydroxy-acid dehydratase: ilvD.
Step 10: (S)-3-Methyl-2-oxopentanoic acid => L-Isoleucine. L-Isoleucine + 2-Oxoglutarate <=> (S)-3-Methyl-2-oxopentanoic acid + L-Glutamate (R02199, EC 2.6.1.42). Catalysed by branched-chain amino acid aminotransferase: INV104_07070.

Further reactions
- L-Threonine => 2-Oxobutanoate. L-Threonine <=> 2-Oxobutanoate + Ammonia (R00996, EC 4.3.1.19). Catalysed by threonine dehydratase: ilvA (INV104_03880).
- (R)-2-Methylmalate => 2-Methylmaleate. (R)-2-Methylmalate <=> 2-Methylmaleate + H2O (R03896, EC 4.2.1.35). Catalysed by 3-isopropylmalate/(R)-2-methylmalate dehydratase small subunit: INV104_10790.
- 2-Methylmaleate => D-erythro-3-Methylmalate. 2-Methylmaleate + H2O <=> D-erythro-3-Methylmalate (R03898, EC 4.2.1.35). Catalysed by 3-isopropylmalate/(R)-2-methylmalate dehydratase small subunit: INV104_10790.
- D-erythro-3-Methylmalate => 2-Oxobutanoate. 2-Oxobutanoate + CO2 + NADH + H+ <=> D-erythro-3-Methylmalate + NAD+ (R00994, EC 1.1.1.85). Catalysed by 3-isopropylmalate dehydrogenase: leuB (INV104_10810).
- alpha-Isopropylmalate <=> 2-Isopropylmaleate. alpha-Isopropylmalate <=> 2-Isopropylmaleate + H2O (R03968, EC 4.2.1.33). Catalysed by 3-isopropylmalate/(R)-2-methylmalate dehydratase small subunit: INV104_10790.
- (2R,3S)-3-Isopropylmalate <=> 2-Isopropylmaleate. (2R,3S)-3-Isopropylmalate <=> 2-Isopropylmaleate + H2O (R04001, EC 4.2.1.33). Catalysed by 3-isopropylmalate/(R)-2-methylmalate dehydratase small subunit: INV104_10790.
- (2R,3S)-3-Isopropylmalate <=> (2S)-2-Isopropyl-3-oxosuccinate. (2R,3S)-3-Isopropylmalate + NAD+ <=> (2S)-2-Isopropyl-3-oxosuccinate + NADH + H+ (R04426, EC 1.1.1.85). Catalysed by 3-isopropylmalate dehydrogenase: leuB.
- 3-Methyl-2-oxobutanoic acid <=> L-Valine. L-Valine + Pyruvate <=> 3-Methyl-2-oxobutanoic acid + L-Alanine (R01215, EC 2.6.1.66). Catalysed by alanine-synthesizing transaminase: INV104_17170.
- L-Leucine <=> 4-Methyl-2-oxopentanoate. L-Leucine + 2-Oxoglutarate <=> 4-Methyl-2-oxopentanoate + L-Glutamate (R01090, EC 2.6.1.42). Catalysed by branched-chain amino acid aminotransferase: INV104_07070.

This pathway is Valine, leucine and isoleucine biosynthesis - Streptococcus pneumoniae INV104 (serotype 1).
KEGG pathway sni00290
Class: Metabolism > Amino acid metabolism

Modules complete in this genome
- Valine/isoleucine biosynthesis, pyruvate => valine / 2-oxobutanoate => isoleucine (M00019)
- Isoleucine biosynthesis, threonine => 2-oxobutanoate => isoleucine (M00570)
